Glycerophospholipid metabolism in Saccharomyces cerevisiae S288C
Subsystem of Model Exported from COBRA Toolbox (hongzhonglu/yeast_GEM_multi_omics_analysis), a genome-scale metabolic model of Saccharomyces cerevisiae S288C. It holds 93 reactions and 22 genes.

1. choline phosphate cytididyltransferase (r_0274)
   choline phosphate + CTP + H+ -> CDP-choline + diphosphate  (cytoplasm)
   Genes: PCT1

2. glycerol-3-phosphate dehydrogenase (fad) (r_0490)
   FAD + glycerol 3-phosphate + H+ -> dihydroxyacetone phosphate + FADH2  (cytoplasm)
   Genes: GUT2
   Note: model.S(606,384) curated (PR #222)

3. glycerol-3-phosphate dehydrogenase (NAD) (r_0491)
   dihydroxyacetone phosphate + H+ + NADH -> glycerol 3-phosphate + NAD  (cytoplasm)
   Genes: GPD1 or GPD2

4. CDP-diacylglycerol synthase (1-16:0, 2-16:1), ER membrane (r_2432)
   H+ + phosphatidate (1-16:0, 2-16:1) + CTP <-> diphosphate + CDP-diacylglycerol (1-16:0, 2-16:1)  (cytoplasm)
   Genes: CDS1

5. PS synthase (1-16:0, 2-16:1), ER membrane (r_2446)
   CDP-diacylglycerol (1-16:0, 2-16:1) + L-serine -> 2 H+ + CMP + phosphatidyl-L-serine (1-16:0, 2-16:1)  (cytoplasm)
   Genes: CHO1
   Note: model.S(1281,1138) curated (PR #222)

6. CDP-diacylglycerol synthase (1-16:1, 2-16:1), ER membrane (r_2433)
   H+ + phosphatidate (1-16:1, 2-16:1) + CTP <-> diphosphate + CDP-diacylglycerol (1-16:1, 2-16:1)  (cytoplasm)
   Genes: CDS1

7. PS synthase (1-16:1, 2-16:1), ER membrane (r_2447)
   CDP-diacylglycerol (1-16:1, 2-16:1) + L-serine -> 2 H+ + CMP + phosphatidyl-L-serine (1-16:1, 2-16:1)  (cytoplasm)
   Genes: CHO1
   Note: model.S(1281,1139) curated (PR #222)

8. CDP-diacylglycerol synthase (1-18:0, 2-16:1), ER membrane (r_2434)
   H+ + phosphatidate (1-18:0, 2-16:1) + CTP <-> diphosphate + CDP-diacylglycerol (1-18:0, 2-16:1)  (cytoplasm)
   Genes: CDS1

9. PS synthase (1-18:0, 2-16:1), ER membrane (r_2448)
   CDP-diacylglycerol (1-18:0, 2-16:1) + L-serine -> 2 H+ + CMP + phosphatidyl-L-serine (1-18:0, 2-16:1)  (cytoplasm)
   Genes: CHO1
   Note: model.S(1281,1140) curated (PR #222)

10. CDP-diacylglycerol synthase (1-16:0, 2-18:1), ER membrane (r_2436)
   H+ + phosphatidate (1-16:0, 2-18:1) + CTP <-> diphosphate + CDP-diacylglycerol (1-16:0, 2-18:1)  (cytoplasm)
   Genes: CDS1

11. PS synthase (1-16:0, 2-18:1), ER membrane (r_2450)
   CDP-diacylglycerol (1-16:0, 2-18:1) + L-serine -> 2 H+ + CMP + phosphatidyl-L-serine (1-16:0, 2-18:1)  (cytoplasm)
   Genes: CHO1
   Note: model.S(1281,1142) curated (PR #222)

12. CDP-diacylglycerol synthase (1-16:1, 2-18:1), ER membrane (r_2437)
   H+ + phosphatidate (1-16:1, 2-18:1) + CTP <-> diphosphate + CDP-diacylglycerol (1-16:1, 2-18:1)  (cytoplasm)
   Genes: CDS1

13. CDP-diacylglycerol synthase (1-16:1, 2-18:1), mitochondrial membrane (r_2445)
   CTP + H+ + phosphatidate (1-16:1, 2-18:1) <-> diphosphate + CDP-diacylglycerol (1-16:1, 2-18:1)  (cytoplasm)
   Genes: CDS1

14. PS synthase (1-18:1, 2-18:1), ER membrane (r_2453)
   CDP-diacylglycerol (1-18:1, 2-18:1) + L-serine -> 2 H+ + CMP + phosphatidyl-L-serine (1-18:1, 2-18:1)  (cytoplasm)
   Genes: CHO1
   Note: model.S(1281,1145) curated (PR #222)

15. PS decarboxylase (1-16:0, 2-16:1), mitochondrial membrane (r_2464)
   phosphatidyl-L-serine (1-16:0, 2-16:1) -> CO2 + phosphatidylethanolamine (1-16:0, 2-16:1)  (cytoplasm)
   Genes: PSD1
   Note: model.S(1588,1156) curated (PR #222)

16. PS decarboxylase (1-16:1, 2-16:1), mitochondrial membrane (r_2465)
   phosphatidyl-L-serine (1-16:1, 2-16:1) -> CO2 + phosphatidylethanolamine (1-16:1, 2-16:1)  (cytoplasm)
   Genes: PSD1
   Note: model.S(1588,1157) curated (PR #222)

17. PS decarboxylase (1-18:0, 2-16:1), mitochondrial membrane (r_2466)
   phosphatidyl-L-serine (1-18:0, 2-16:1) -> CO2 + phosphatidylethanolamine (1-18:0, 2-16:1)  (cytoplasm)
   Genes: PSD1
   Note: model.S(1588,1158) curated (PR #222)

18. PS decarboxylase (1-16:0, 2-18:1), mitochondrial membrane (r_2468)
   phosphatidyl-L-serine (1-16:0, 2-18:1) -> CO2 + phosphatidylethanolamine (1-16:0, 2-18:1)  (cytoplasm)
   Genes: PSD1
   Note: model.S(1588,1160) curated (PR #222)

19. PS decarboxylase (1-18:1, 2-18:1), mitochondrial membrane (r_2471)
   phosphatidyl-L-serine (1-18:1, 2-18:1) -> CO2 + phosphatidylethanolamine (1-18:1, 2-18:1)  (cytoplasm)
   Genes: PSD1
   Note: model.S(1588,1163) curated (PR #222)

20. PE methyltransferase (1-16:0, 2-16:1), ER membrane (r_2488)
   phosphatidylethanolamine (1-16:0, 2-16:1) + S-adenosyl-L-methionine -> H+ + S-adenosyl-L-homocysteine + phosphatidyl-N-methylethanolamine (1-16:0, 2-16:1)  (cytoplasm)
   Genes: CHO2 or OPI3

21. phosphatidyl-N-methylethanolamine methyltransferase (1-16:0, 2-16:1), ER membrane (r_2496)
   S-adenosyl-L-methionine + phosphatidyl-N-methylethanolamine (1-16:0, 2-16:1) -> H+ + S-adenosyl-L-homocysteine + phosphatidyl-N,N-dimethylethanolamine (1-16:0, 2-16:1)  (cytoplasm)
   Genes: OPI3

22. phosphatidyl-N,N-dimethylethanolamine methyltransferase (1-16:0, 2-16:1), ER membrane (r_2504)
   S-adenosyl-L-methionine + phosphatidyl-N,N-dimethylethanolamine (1-16:0, 2-16:1) -> H+ + S-adenosyl-L-homocysteine + phosphatidylcholine (1-16:0, 2-16:1)  (cytoplasm)
   Genes: OPI3

23. PE methyltransferase (1-16:1, 2-16:1), ER membrane (r_2489)
   S-adenosyl-L-methionine + phosphatidylethanolamine (1-16:1, 2-16:1) -> H+ + S-adenosyl-L-homocysteine + phosphatidyl-N-methylethanolamine (1-16:1, 2-16:1)  (cytoplasm)
   Genes: CHO2 or OPI3

24. phosphatidyl-N-methylethanolamine methyltransferase (1-16:1, 2-16:1), ER membrane (r_2497)
   S-adenosyl-L-methionine + phosphatidyl-N-methylethanolamine (1-16:1, 2-16:1) -> H+ + S-adenosyl-L-homocysteine + phosphatidyl-N,N-dimethylethanolamine (1-16:1, 2-16:1)  (cytoplasm)
   Genes: OPI3

25. phosphatidyl-N,N-dimethylethanolamine methyltransferase (1-16:1, 2-16:1), ER membrane (r_2505)
   S-adenosyl-L-methionine + phosphatidyl-N,N-dimethylethanolamine (1-16:1, 2-16:1) -> H+ + S-adenosyl-L-homocysteine + phosphatidylcholine (1-16:1, 2-16:1)  (cytoplasm)
   Genes: OPI3

26. PE methyltransferase (1-18:0, 2-16:1), ER membrane (r_2490)
   S-adenosyl-L-methionine + phosphatidylethanolamine (1-18:0, 2-16:1) -> H+ + S-adenosyl-L-homocysteine + phosphatidyl-N-methylethanolamine (1-18:0, 2-16:1)  (cytoplasm)
   Genes: CHO2 or OPI3

27. phosphatidyl-N-methylethanolamine methyltransferase (1-18:0, 2-16:1), ER membrane (r_2498)
   S-adenosyl-L-methionine + phosphatidyl-N-methylethanolamine (1-18:0, 2-16:1) -> H+ + S-adenosyl-L-homocysteine + phosphatidyl-N,N-dimethylethanolamine (1-18:0, 2-16:1)  (cytoplasm)
   Genes: OPI3

28. phosphatidyl-N,N-dimethylethanolamine methyltransferase (1-18:0, 2-16:1), ER membrane (r_2506)
   S-adenosyl-L-methionine + phosphatidyl-N,N-dimethylethanolamine (1-18:0, 2-16:1) -> H+ + S-adenosyl-L-homocysteine + phosphatidylcholine (1-18:0, 2-16:1)  (cytoplasm)
   Genes: OPI3

29. PE methyltransferase (1-18:1, 2-16:1), ER membrane (r_2491)
   S-adenosyl-L-methionine + phosphatidylethanolamine (1-18:1, 2-16:1) -> H+ + S-adenosyl-L-homocysteine + phosphatidyl-N-methylethanolamine (1-18:1, 2-16:1)  (cytoplasm)
   Genes: CHO2 or OPI3

30. phosphatidyl-N-methylethanolamine methyltransferase (1-18:1, 2-16:1), ER membrane (r_2499)
   S-adenosyl-L-methionine + phosphatidyl-N-methylethanolamine (1-18:1, 2-16:1) -> H+ + S-adenosyl-L-homocysteine + phosphatidyl-N,N-dimethylethanolamine (1-18:1, 2-16:1)  (cytoplasm)
   Genes: OPI3

31. phosphatidyl-N,N-dimethylethanolamine methyltransferase (1-18:1, 2-16:1), ER membrane (r_2507)
   S-adenosyl-L-methionine + phosphatidyl-N,N-dimethylethanolamine (1-18:1, 2-16:1) -> H+ + S-adenosyl-L-homocysteine + phosphatidylcholine (1-18:1, 2-16:1)  (cytoplasm)
   Genes: OPI3

32. PE methyltransferase (1-16:0, 2-18:1), ER membrane (r_2492)
   S-adenosyl-L-methionine + phosphatidylethanolamine (1-16:0, 2-18:1) -> H+ + S-adenosyl-L-homocysteine + phosphatidyl-N-methylethanolamine (1-16:0, 2-18:1)  (cytoplasm)
   Genes: CHO2 or OPI3

33. phosphatidyl-N-methylethanolamine methyltransferase (1-16:0, 2-18:1), ER membrane (r_2500)
   S-adenosyl-L-methionine + phosphatidyl-N-methylethanolamine (1-16:0, 2-18:1) -> H+ + S-adenosyl-L-homocysteine + phosphatidyl-N,N-dimethylethanolamine (1-16:0, 2-18:1)  (cytoplasm)
   Genes: OPI3

34. phosphatidyl-N,N-dimethylethanolamine methyltransferase (1-16:0, 2-18:1), ER membrane (r_2508)
   S-adenosyl-L-methionine + phosphatidyl-N,N-dimethylethanolamine (1-16:0, 2-18:1) -> H+ + S-adenosyl-L-homocysteine + phosphatidylcholine (1-16:0, 2-18:1)  (cytoplasm)
   Genes: OPI3

35. PE methyltransferase (1-16:1, 2-18:1), ER membrane (r_2493)
   S-adenosyl-L-methionine + phosphatidylethanolamine (1-16:1, 2-18:1) -> H+ + S-adenosyl-L-homocysteine + phosphatidyl-N-methylethanolamine (1-16:1, 2-18:1)  (cytoplasm)
   Genes: CHO2 or OPI3

36. phosphatidyl-N-methylethanolamine methyltransferase (1-16:1, 2-18:1), ER membrane (r_2501)
   S-adenosyl-L-methionine + phosphatidyl-N-methylethanolamine (1-16:1, 2-18:1) -> H+ + S-adenosyl-L-homocysteine + phosphatidyl-N,N-dimethylethanolamine (1-16:1, 2-18:1)  (cytoplasm)
   Genes: OPI3

37. phosphatidyl-N,N-dimethylethanolamine methyltransferase (1-16:1, 2-18:1), ER membrane (r_2509)
   S-adenosyl-L-methionine + phosphatidyl-N,N-dimethylethanolamine (1-16:1, 2-18:1) -> H+ + S-adenosyl-L-homocysteine + phosphatidylcholine (1-16:1, 2-18:1)  (cytoplasm)
   Genes: OPI3

38. PE methyltransferase (1-18:0, 2-18:1), ER membrane (r_2494)
   S-adenosyl-L-methionine + phosphatidylethanolamine (1-18:0, 2-18:1) -> H+ + S-adenosyl-L-homocysteine + phosphatidyl-N-methylethanolamine (1-18:0, 2-18:1)  (cytoplasm)
   Genes: CHO2 or OPI3

39. phosphatidyl-N-methylethanolamine methyltransferase (1-18:0, 2-18:1), ER membrane (r_2502)
   S-adenosyl-L-methionine + phosphatidyl-N-methylethanolamine (1-18:0, 2-18:1) -> H+ + S-adenosyl-L-homocysteine + phosphatidyl-N,N-dimethylethanolamine (1-18:0, 2-18:1)  (cytoplasm)
   Genes: OPI3

40. phosphatidyl-N,N-dimethylethanolamine methyltransferase (1-18:0, 2-18:1), ER membrane (r_2510)
   S-adenosyl-L-methionine + phosphatidyl-N,N-dimethylethanolamine (1-18:0, 2-18:1) -> H+ + S-adenosyl-L-homocysteine + phosphatidylcholine (1-18:0, 2-18:1)  (cytoplasm)
   Genes: OPI3

41. PE methyltransferase (1-18:1, 2-18:1), ER membrane (r_2495)
   S-adenosyl-L-methionine + phosphatidylethanolamine (1-18:1, 2-18:1) -> H+ + S-adenosyl-L-homocysteine + phosphatidyl-N-methylethanolamine (1-18:1, 2-18:1)  (cytoplasm)
   Genes: CHO2 or OPI3

42. phosphatidyl-N-methylethanolamine methyltransferase (1-18:1, 2-18:1), ER membrane (r_2503)
   S-adenosyl-L-methionine + phosphatidyl-N-methylethanolamine (1-18:1, 2-18:1) -> H+ + S-adenosyl-L-homocysteine + phosphatidyl-N,N-dimethylethanolamine (1-18:1, 2-18:1)  (cytoplasm)
   Genes: OPI3

43. phosphatidyl-N,N-dimethylethanolamine methyltransferase (1-18:1, 2-18:1), ER membrane (r_2511)
   S-adenosyl-L-methionine + phosphatidyl-N,N-dimethylethanolamine (1-18:1, 2-18:1) -> H+ + S-adenosyl-L-homocysteine + phosphatidylcholine (1-18:1, 2-18:1)  (cytoplasm)
   Genes: OPI3

44. cholinephosphotransferase (1-18:0, 2-16:1), ER membrane (r_2530)
   diglyceride (1-18:0, 2-16:1) + CDP-choline -> H+ + CMP + phosphatidylcholine (1-18:0, 2-16:1)  (cytoplasm)
   Genes: EPT1 or CPT1

45. cholinephosphotransferase (1-18:1, 2-16:1), ER membrane (r_2531)
   diglyceride (1-18:1, 2-16:1) + CDP-choline -> H+ + CMP + phosphatidylcholine (1-18:1, 2-16:1)  (cytoplasm)
   Genes: EPT1 or CPT1

46. CL synthase (1-16:0, 2-16:1, 3-16:0, 4-16:1), mitochondrial membrane (r_2548)
   CDP-diacylglycerol (1-16:0, 2-16:1) + phosphatidylglycerol (1-16:0, 2-16:1) -> 2 H+ + CMP + cardiolipin (1-16:0, 2-16:1, 3-16:0, 4-16:1)  (cytoplasm)
   Genes: CRD1
   Note: model.S(1588,1240) curated (PR #222)

47. CL (1-16:0, 2-16:1, 3-16:0, 4-16:1) phospholipase (3-position), mitochondrial membrane (r_2602)
   H2O + cardiolipin (1-16:0, 2-16:1, 3-16:0, 4-16:1) -> H+ + palmitate + monolysocardiolipin (1-16:0, 2-16:1, 4-16:1)  (cytoplasm)
   Genes: CLD1

48. CL synthase (1-18:0, 2-16:1, 3-18:1, 4-16:1), mitochondrial membrane (r_2563)
   CDP-diacylglycerol (1-18:0, 2-16:1) + phosphatidylglycerol (1-18:1, 2-16:1) -> 2 H+ + CMP + cardiolipin (1-18:0, 2-16:1, 3-18:1, 4-16:1)  (cytoplasm)
   Genes: CRD1
   Note: model.S(1588,1255) curated (PR #222)

49. CL synthase (1-16:0, 2-18:1, 3-16:0, 4-18:1), mitochondrial membrane (r_2576)
   CDP-diacylglycerol (1-16:0, 2-18:1) + phosphatidylglycerol (1-16:0, 2-18:1) -> 2 H+ + CMP + cardiolipin (1-16:0, 2-18:1, 3-16:0, 4-18:1)  (cytoplasm)
   Genes: CRD1
   Note: model.S(1588,1268) curated (PR #222)

50. CL (1-16:0, 2-18:1, 3-16:0, 4-18:1) phospholipase (1-position), mitochondrial membrane (r_2600)
   H2O + cardiolipin (1-16:0, 2-18:1, 3-16:0, 4-18:1) -> H+ + palmitate + monolysocardiolipin (2-18:1, 3-16:0, 4-18:1)  (cytoplasm)
   Genes: CLD1

51. MLCL (2-18:1, 3-16:0, 4-18:1):PC (1-18:1, 2-16:1) acyltransferase, mitochondrial membrane (r_2703)
   monolysocardiolipin (2-18:1, 3-16:0, 4-18:1) + phosphatidylcholine (1-18:1, 2-16:1) <-> cardiolipin (1-16:1, 2-18:1, 3-16:0, 4-18:1) + 1-acylglycerophosphocholine (18:1)  (cytoplasm)
   Genes: TAZ1

52. MLCL (2-16:1, 3-16:1, 4-16:1):PC (1-18:1, 2-18:1) acyltransferase, mitochondrial membrane (r_2635)
   monolysocardiolipin (2-16:1, 3-16:1, 4-16:1) + phosphatidylcholine (1-18:1, 2-18:1) <-> cardiolipin (1-18:1, 2-16:1, 3-16:1, 4-16:1) + 1-acylglycerophosphocholine (18:1)  (cytoplasm)
   Genes: TAZ1

53. MLCL (2-16:1, 3-18:1, 4-16:1):PC (1-18:1, 2-18:1) acyltransferase, mitochondrial membrane (r_2651)
   monolysocardiolipin (2-16:1, 3-18:1, 4-16:1) + phosphatidylcholine (1-18:1, 2-18:1) <-> cardiolipin (1-18:1, 2-16:1, 3-18:1, 4-16:1) + 1-acylglycerophosphocholine (18:1)  (cytoplasm)
   Genes: TAZ1

54. lysoPC acyltransferase (1-18:1, 2-16:1), mitochondrial membrane (r_2818)
   1-acylglycerophosphocholine (18:1) + palmitoleoyl-CoA(4-) -> phosphatidylcholine (1-18:1, 2-16:1) + CoA  (cytoplasm)

55. lysoPC acyltransferase (1-18:1, 2-18:1), mitochondrial membrane (r_2819)
   1-acylglycerophosphocholine (18:1) + oleoyl-CoA -> phosphatidylcholine (1-18:1, 2-18:1) + CoA  (cytoplasm)

56. CL (1-16:0, 2-16:1, 3-18:0, 4-16:1) phospholipase (1-position), mitochondrial membrane (r_2586)
   H2O + cardiolipin (1-16:0, 2-16:1, 3-18:0, 4-16:1) -> H+ + palmitate + monolysocardiolipin (2-16:1, 3-18:0, 4-16:1)  (cytoplasm)
   Genes: CLD1

57. CL (1-18:1, 2-16:1, 3-16:0, 4-18:1) phospholipase (3-position), mitochondrial membrane (r_2613)
   H2O + cardiolipin (1-18:1, 2-16:1, 3-16:0, 4-18:1) -> H+ + palmitate + monolysocardiolipin (1-18:1, 2-16:1, 4-18:1)  (cytoplasm)
   Genes: CLD1

58. MLCL (1-18:1, 2-16:1, 4-18:1):PC (1-16:1, 2-16:1) acyltransferase, mitochondrial membrane (r_2773)
   monolysocardiolipin (1-18:1, 2-16:1, 4-18:1) + phosphatidylcholine (1-16:1, 2-16:1) <-> cardiolipin (1-18:1, 2-16:1, 3-16:1, 4-18:1) + 1-acylglycerophosphocholine (16:1)  (cytoplasm)
   Genes: TAZ1

59. MLCL (2-16:1, 3-16:1, 4-18:1):PC (1-18:0, 2-18:1) acyltransferase, mitochondrial membrane (r_2666)
   monolysocardiolipin (2-16:1, 3-16:1, 4-18:1) + phosphatidylcholine (1-18:0, 2-18:1) <-> cardiolipin (1-18:1, 2-16:1, 3-16:1, 4-18:1) + 1-acylglycerophosphocholine (18:0)  (cytoplasm)
   Genes: TAZ1

60. lysoPC acyltransferase (1-18:0, 2-16:1), mitochondrial membrane (r_2816)
   1-acylglycerophosphocholine (18:0) + palmitoleoyl-CoA(4-) -> phosphatidylcholine (1-18:0, 2-16:1) + CoA  (cytoplasm)

61. lysoPC acyltransferase (1-18:0, 2-18:1), mitochondrial membrane (r_2817)
   1-acylglycerophosphocholine (18:0) + oleoyl-CoA -> phosphatidylcholine (1-18:0, 2-18:1) + CoA  (cytoplasm)

62. lysoPC acyltransferase (1-16:1, 2-16:1), mitochondrial membrane (r_2814)
   1-acylglycerophosphocholine (16:1) + palmitoleoyl-CoA(4-) -> phosphatidylcholine (1-16:1, 2-16:1) + CoA  (cytoplasm)

63. lysoPC acyltransferase (1-16:1, 2-18:1), mitochondrial membrane (r_2815)
   1-acylglycerophosphocholine (16:1) + oleoyl-CoA -> phosphatidylcholine (1-16:1, 2-18:1) + CoA  (cytoplasm)

64. LPC phospholipase B (16:0), ER membrane (r_3030)
   H2O + 1-acylglycerophosphocholine (16:0) -> H+ + palmitate + sn-glycero-3-phosphocholine  (cytoplasm)
   Genes: NTE1

65. PC phospholipase B (1-18:1, 2-16:1), cell envelope (r_3037)
   H2O + phosphatidylcholine (1-18:1, 2-16:1) -> H+ + palmitoleate + 1-acylglycerophosphocholine (18:1)  (cytoplasm)
   Genes: PLB1

66. PI phospholipase B (1-18:0, 2-16:1), cell envelope (r_3072)
   1-phosphatidyl-1D-myo-inositol (1-18:0, 2-16:1) + H2O -> H+ + palmitoleate + 1-acylglycerophosphoinositol (18:0)  (cytoplasm)
   Genes: PLB3

67. PI phospholipase B (1-16:0, 2-18:1), cell envelope (r_3074)
   1-phosphatidyl-1D-myo-inositol (1-16:0, 2-18:1) + H2O -> H+ + oleate + 1-acylglycerophosphoinositol (16:0)  (cytoplasm)
   Genes: PLB3

68. LPI phospholipase B (16:0), cell envelope (r_3078)
   H2O + 1-acylglycerophosphoinositol (16:0) -> 2 H+ + palmitate + 1-(sn-glycero-3-phospho)-1D-myo-inositol  (cytoplasm)
   Genes: PLB3
   Note: model.S(600,1752) curated (PR #222)

69. PI phospholipase B (1-16:1, 2-18:1), cell envelope (r_3075)
   1-phosphatidyl-1D-myo-inositol (1-16:1, 2-18:1) + H2O -> H+ + oleate + 1-acylglycerophosphoinositol (16:1)  (cytoplasm)
   Genes: PLB3

70. LPI phospholipase B (16:1), cell envelope (r_3079)
   H2O + 1-acylglycerophosphoinositol (16:1) -> 2 H+ + palmitoleate + 1-(sn-glycero-3-phospho)-1D-myo-inositol  (cytoplasm)
   Genes: PLB3
   Note: model.S(600,1753) curated (PR #222)

71. PG phospholipase C (1-16:0, 2-16:1), mitochondrial membrane (r_3098)
   H2O + phosphatidylglycerol (1-16:0, 2-16:1) -> 2 H+ + glycerol 3-phosphate + diglyceride (1-16:0, 2-16:1)  (cytoplasm)
   Genes: PGC1
   Note: model.S(1588,1772) curated (PR #222)

72. phosphatidylglycerolphosphate synthase (1-18:0, 2-16:1), mitochondrial membrane (r_2538)
   CDP-diacylglycerol (1-18:0, 2-16:1) + glycerol 3-phosphate -> CMP + 3-(3-sn-phosphatidyl)-sn-glycerol 1-phosphate (1-18:0, 2-16:1)  (cytoplasm)
   Genes: PGS1
   Note: model.S(1588,1230) curated (PR #222)

73. PGP phosphatase (1-18:0, 2-16:1), mitochondrial membrane (r_2544)
   3-(3-sn-phosphatidyl)-sn-glycerol 1-phosphate (1-18:0, 2-16:1) + H2O -> 2 H+ + phosphate + phosphatidylglycerol (1-18:0, 2-16:1)  (cytoplasm)
   Genes: GEP4
   Note: model.S(1588,1236) curated (PR #222)

74. PG phospholipase C (1-18:0, 2-16:1), mitochondrial membrane (r_3100)
   H2O + phosphatidylglycerol (1-18:0, 2-16:1) -> 2 H+ + glycerol 3-phosphate + diglyceride (1-18:0, 2-16:1)  (cytoplasm)
   Genes: PGC1
   Note: model.S(1588,1774) curated (PR #222)

75. PG phospholipase C (1-16:1, 2-16:1), mitochondrial membrane (r_3099)
   H2O + phosphatidylglycerol (1-16:1, 2-16:1) -> 2 H+ + glycerol 3-phosphate + diglyceride (1-16:1, 2-16:1)  (cytoplasm)
   Genes: PGC1
   Note: model.S(1588,1773) curated (PR #222)

76. PG phospholipase C (1-18:1, 2-16:1), mitochondrial membrane (r_3101)
   H2O + phosphatidylglycerol (1-18:1, 2-16:1) -> 2 H+ + glycerol 3-phosphate + diglyceride (1-18:1, 2-16:1)  (cytoplasm)
   Genes: PGC1
   Note: model.S(1588,1775) curated (PR #222)

77. PG phospholipase C (1-16:0, 2-18:1), mitochondrial membrane (r_3102)
   H2O + phosphatidylglycerol (1-16:0, 2-18:1) -> 2 H+ + glycerol 3-phosphate + diglyceride (1-16:0, 2-18:1)  (cytoplasm)
   Genes: PGC1
   Note: model.S(1588,1776) curated (PR #222)

78. PG phospholipase C (1-16:1, 2-18:1), mitochondrial membrane (r_3103)
   H2O + phosphatidylglycerol (1-16:1, 2-18:1) -> 2 H+ + glycerol 3-phosphate + diglyceride (1-16:1, 2-18:1)  (cytoplasm)
   Genes: PGC1
   Note: model.S(1588,1777) curated (PR #222)

79. PC phospholipase D (1-16:0, 2-16:1), cell envelope (r_3104)
   H+ + phosphatidylcholine (1-16:0, 2-16:1) + H2O -> choline + phosphatidate (1-16:0, 2-16:1)  (cytoplasm)
   Genes: SPO14
   Note: model.S(600,1778) curated (PR #222)

80. PC phospholipase D (1-16:1, 2-16:1), cell envelope (r_3105)
   H+ + H2O + phosphatidylcholine (1-16:1, 2-16:1) -> choline + phosphatidate (1-16:1, 2-16:1)  (cytoplasm)
   Genes: SPO14
   Note: model.S(600,1779) curated (PR #222)

81. PC phospholipase D (1-18:0, 2-16:1), cell envelope (r_3106)
   H+ + H2O + phosphatidylcholine (1-18:0, 2-16:1) -> choline + phosphatidate (1-18:0, 2-16:1)  (cytoplasm)
   Genes: SPO14
   Note: model.S(600,1780) curated (PR #222)

82. PC phospholipase D (1-18:1, 2-16:1), cell envelope (r_3107)
   H+ + H2O + phosphatidylcholine (1-18:1, 2-16:1) -> choline + phosphatidate (1-18:1, 2-16:1)  (cytoplasm)
   Genes: SPO14
   Note: model.S(600,1781) curated (PR #222)

83. PC phospholipase D (1-16:0, 2-18:1), cell envelope (r_3108)
   H+ + H2O + phosphatidylcholine (1-16:0, 2-18:1) -> choline + phosphatidate (1-16:0, 2-18:1)  (cytoplasm)
   Genes: SPO14
   Note: model.S(600,1782) curated (PR #222)

84. PC phospholipase D (1-16:1, 2-18:1), cell envelope (r_3109)
   H+ + H2O + phosphatidylcholine (1-16:1, 2-18:1) -> choline + phosphatidate (1-16:1, 2-18:1)  (cytoplasm)
   Genes: SPO14
   Note: model.S(600,1783) curated (PR #222)

85. PC phospholipase D (1-18:0, 2-18:1), cell envelope (r_3110)
   H+ + H2O + phosphatidylcholine (1-18:0, 2-18:1) -> choline + phosphatidate (1-18:0, 2-18:1)  (cytoplasm)
   Genes: SPO14
   Note: model.S(600,1784) curated (PR #222)

86. PC phospholipase D (1-18:1, 2-18:1), cell envelope (r_3111)
   H+ + H2O + phosphatidylcholine (1-18:1, 2-18:1) -> choline + phosphatidate (1-18:1, 2-18:1)  (cytoplasm)
   Genes: SPO14
   Note: model.S(600,1785) curated (PR #222)

87. Putative esterase YMR210W (EC 3.1.1.-) (r_4309)
   H2O + 1-oleoyl-sn-glycerol -> glycerol + H+ + oleate  (cytoplasm)
   Genes: MGL2
   Note: added after new annotation (PR #142)

88. MLCL (2-16:1, 3-18:1, 4-16:1):PC (1-16:0, 2-16:1) acyltransferase, mitochondrial membrane (r_2644)
   monolysocardiolipin (2-16:1, 3-18:1, 4-16:1) + phosphatidylcholine (1-16:0, 2-16:1) <-> cardiolipin (1-16:1, 2-16:1, 3-18:1, 4-16:1) + 1-acylglycerophosphocholine (16:0)  (cytoplasm)
   Genes: TAZ1

89. MLCL (2-16:1, 3-16:0, 4-18:1):PC (1-16:0, 2-16:1) acyltransferase, mitochondrial membrane (r_2652)
   monolysocardiolipin (2-16:1, 3-16:0, 4-18:1) + phosphatidylcholine (1-16:0, 2-16:1) <-> cardiolipin (1-16:1, 2-16:1, 3-16:0, 4-18:1) + 1-acylglycerophosphocholine (16:0)  (cytoplasm)
   Genes: TAZ1

90. MLCL (1-16:1, 2-16:1, 4-16:1):PC (1-16:0, 2-16:1) acyltransferase, mitochondrial membrane (r_2732)
   monolysocardiolipin (1-16:1, 2-16:1, 4-16:1) + phosphatidylcholine (1-16:0, 2-16:1) <-> cardiolipin (1-16:1, 2-16:1, 3-16:1, 4-16:1) + 1-acylglycerophosphocholine (16:0)  (cytoplasm)
   Genes: TAZ1

91. MLCL (1-16:1, 2-16:1, 4-18:1):PC (1-16:0, 2-16:1) acyltransferase, mitochondrial membrane (r_2740)
   monolysocardiolipin (1-16:1, 2-16:1, 4-18:1) + phosphatidylcholine (1-16:0, 2-16:1) <-> cardiolipin (1-16:1, 2-16:1, 3-16:1, 4-18:1) + 1-acylglycerophosphocholine (16:0)  (cytoplasm)
   Genes: TAZ1

92. lysoPC acyltransferase (1-16:0, 2-16:1), mitochondrial membrane (r_2812)
   1-acylglycerophosphocholine (16:0) + palmitoleoyl-CoA(4-) -> phosphatidylcholine (1-16:0, 2-16:1) + CoA  (cytoplasm)

93. lysoPC acyltransferase (1-16:0, 2-18:1), mitochondrial membrane (r_2813)
   1-acylglycerophosphocholine (16:0) + oleoyl-CoA -> phosphatidylcholine (1-16:0, 2-18:1) + CoA  (cytoplasm)